Transport, Outer Membrane Porin in an organism or community that the file does not name
Subsystem of B_fragilis_HM_710 (behzadk/ParaGEM), a genome-scale metabolic model of an organism or community that the file does not name. It holds 63 reactions and 5 genes.
The model file names no subsystems; reactions are grouped by the subsystem or pathway that their identifiers have in BiGG, VMH, KEGG or MetaCyc, so a group may be only a fragment of its pathway.

- 3 Hydroxyphenylacetic acid [extracellular space] <=> 3 Hydroxyphenylacetic acid [periplasm]. 3 hydroxyphenylacetic acid transport via diffusion extracellular to periplasm, encoded by EIY96528_1.
- N-Acetyl-D-glucosamine 1-phosphate [extracellular space] <=> N-Acetyl-D-glucosamine 1-phosphate [periplasm]. N-acetyl-D-glucosamine 1-phosphate transport via diffusion (extracellular to periplasm), no gene assigned.
- Acetate [extracellular space] <=> Acetate [periplasm]. Acetate transport via diffusion (extracellular to periplasm), encoded by EIY92989_1 or EIY98439_1.
- Adenine [extracellular space] <=> Adenine [periplasm]. Adenine transport via diffusion (extracellular to periplasm), no gene assigned.
- L-Arginine [extracellular space] <=> L-Arginine [periplasm]. L-arginine transport via diffusion (extracellular to periplasm), no gene assigned.
- L-Asparagine [extracellular space] <=> L-Asparagine [periplasm]. L-asparagine transport via diffusion (extracellular to periplasm), no gene assigned.
- Butyrate (n-C4:0) [extracellular space] <=> Butyrate (n-C4:0) [periplasm]. Butyrate transport via diffusion (extracellular to periplasm), encoded by EIY92989_1 or EIY98439_1.
- Calcium [extracellular space] <=> Calcium [periplasm]. Calcium (Ca+2) transport via diffusion (extracellular to periplasm) (EC 3.6.3.8), encoded by EIY92989_1 or EIY98439_1.
- Cadmium [extracellular space] <=> Cadmium [periplasm]. Cadmium (Cd+2) transport via diffusion (extracellular to periplasm), encoded by EIY92989_1 or EIY98439_1.
- Cellobiose [extracellular space] <=> Cellobiose [periplasm]. Cellobiose transport transport via diffusion extracellular to periplasm, encoded by EIY96528_1.
- Cellobiose [periplasm] => Cellobiose [cytosol]. Cellobiose transport via permease, no gene assigned.
- Chloride [extracellular space] <=> Chloride [periplasm]. Chloride (Cl-1) transport via diffusion (extracellular to periplasm), encoded by EIY92989_1 or EIY98439_1.
- CO2 [extracellular space] <=> CO2 [periplasm]. CO2 transport via diffusion (extracellular to periplasm), encoded by EIY92989_1 or EIY98439_1.
- Co2+ [extracellular space] <=> Co2+ [periplasm]. Cobalt (Co+2) transport via diffusion (extracellular to periplasm), encoded by EIY92989_1 or EIY98439_1.
- Cu2+ [extracellular space] <=> Cu2+ [periplasm]. Copper (Cu+2) transport via diffusion (extracellular to periplasm), encoded by EIY92989_1 or EIY98439_1.
- D-Alanine [extracellular space] <=> D-Alanine [periplasm]. D-Alanine transport via diffusion (extracellular to periplasm), no gene assigned.
- D Arabinose [extracellular space] <=> D Arabinose [periplasm]. D-arabinose transport via diffusion (extracellular to periplasm), encoded by EIY96528_1.
- Decanoate (n-C10:0) [extracellular space] <=> Decanoate (n-C10:0) [periplasm]. Decanoate transport via diffusion (extracellular to periplasm), no gene assigned.
- Deoxyguanosine [extracellular space] <=> Deoxyguanosine [periplasm]. Deoxyguanosine transport via diffusion (extracellular to periplasm), no gene assigned.
- Deoxyinosine [extracellular space] <=> Deoxyinosine [periplasm]. Deoxyinosine transport via diffusion (extracellular to periplasm), no gene assigned.
- Ethanol [extracellular space] <=> Ethanol [periplasm]. Ethanol transport via diffusion (extracellular to periplasm), encoded by EIY92989_1 or EIY98439_1.
- Fe2+ [extracellular space] <=> Fe2+ [periplasm]. Iron (II) transport via diffusion (extracellular to periplasm), encoded by EIY92989_1 or EIY98439_1.
- L-Fucose [extracellular space] <=> L-Fucose [periplasm]. L-fucose transport via diffusion (extracellular to periplasm), no gene assigned.
- Fumarate [extracellular space] <=> Fumarate [periplasm]. Fumarate transport via diffusion (extracellular to periplasm), no gene assigned.
- Sn-Glycero-3-phosphoethanolamine [extracellular space] <=> Sn-Glycero-3-phosphoethanolamine [periplasm]. Glycero-3-phosphoethanolamine transport via diffusion (extracellular to periplasm), no gene assigned.
- D-Galactose [extracellular space] <=> D-Galactose [periplasm]. D-galactose transport via diffusion (extracellular to periplasm), no gene assigned.
- D-Galacturonate [extracellular space] <=> D-Galacturonate [periplasm]. D-galacturonate transport via diffusion (extracellular to periplasm), encoded by EIY92989_1 or EIY98439_1.
- D-Glucuronate [extracellular space] <=> D-Glucuronate [periplasm]. D-glucuronat transport via diffusion (extracellular to periplasm), encoded by EIY92989_1 or EIY98439_1.
- L-Glutamine [extracellular space] <=> L-Glutamine [periplasm]. L-glutamine transport via diffusion (extracellular to periplasm), no gene assigned.
- L-Glutamate [extracellular space] <=> L-Glutamate [periplasm]. L-glutamate transport via diffusion (extracellular to periplasm), no gene assigned.
- Glycerol [extracellular space] <=> Glycerol [periplasm]. Glycerol transport via diffusion (extracellular to periplasm), encoded by EIY92989_1 or EIY98439_1.
- Guanosine [extracellular space] <=> Guanosine [periplasm]. Guanosine transport via diffusion (extracellular to periplasm), no gene assigned.
- H2O [extracellular space] <=> H2O [periplasm]. H2O transport via diffusion (extracellular to periplasm), encoded by EIY92989_1 or EIY93318_1 or EIY98439_1 (can also be spontaneous).
- H2 [extracellular space] <=> H2 [periplasm]. Hydrogen transport via diffusion (extracellular to periplasm), encoded by EIY92989_1 or EIY98439_1.
- H+ [extracellular space] <=> H+ [periplasm]. Proton transport via diffusion (extracellular to periplasm), encoded by EIY92989_1 or EIY98439_1.
- Hypoxanthine [extracellular space] <=> Hypoxanthine [periplasm]. Hypoxanthine transport via diffusion (extracellular to periplasm), encoded by EIY92989_1 or EIY98439_1.
- Potassium [extracellular space] <=> Potassium [periplasm]. Potassium transport via diffusion (extracellular to periplasm), encoded by EIY92989_1 or EIY98439_1.
- Lactose [extracellular space] <=> Lactose [periplasm]. Lactose transport via diffusion (extracellular to periplasm), no gene assigned.
- L-Leucine [extracellular space] <=> L-Leucine [periplasm]. L-leucine transport via diffusion (extracellular to periplasm), encoded by EIY92989_1 or EIY98439_1.
- L-Malate [extracellular space] <=> L-Malate [periplasm]. Malate transport via diffusion (extracellular to periplasm), no gene assigned.
- Melibiose [extracellular space] <=> Melibiose [periplasm]. Melibiose transport via diffusion (extracellular to periplasm), no gene assigned.
- Methanol [extracellular space] <=> Methanol [periplasm]. Methanol transport via diffusion (extracellular to periplasm), encoded by EIY92989_1 or EIY98439_1.
- L-Methionine Sulfoxide [extracellular space] <=> L-Methionine Sulfoxide [periplasm]. L-methionine S-oxide diffusion (extracellular), no gene assigned.
- L-methionine-R-sulfoxide [extracellular space] <=> L-methionine-R-sulfoxide [periplasm]. L-methionine R-oxide diffusion (extracellular), no gene assigned.
- Magnesium [extracellular space] <=> Magnesium [periplasm]. Magnesium (Mg+2) transport via diffusion (extracellular to periplasm), encoded by EIY92989_1 or EIY98439_1.
- Mn2+ [extracellular space] <=> Mn2+ [periplasm]. Manganese (Mn+2) transport via diffusion (extracellular to periplasm), encoded by EIY92989_1 or EIY98439_1.
- Sodium [extracellular space] <=> Sodium [periplasm]. Sodium transport via diffusion (extracellular to periplasm), encoded by EIY92989_1 or EIY98439_1.
- Ammonium [extracellular space] <=> Ammonium [periplasm]. Ammonia transport via diffusion (extracellular to periplasm), encoded by EIY92989_1 or EIY98439_1 (can also be spontaneous).
- Nickel [extracellular space] <=> Nickel [periplasm]. Nickel transport via diffusion (extracellular to periplasm), encoded by EIY92989_1 or EIY98439_1.
- NMN [extracellular space] <=> NMN [periplasm]. NMN transport via diffusion (extracellular to periplasm), no gene assigned.
- Nitrite [extracellular space] <=> Nitrite [periplasm]. Nitrite transport via diffusion (extracellular to periplasm), encoded by EIY92989_1 or EIY98439_1.
- Nitrate [extracellular space] <=> Nitrate [periplasm]. Nitrate transport via diffusion (extracellular to periplasm), encoded by EIY92989_1 or EIY98439_1.
- Octanoate (n-C8:0) [extracellular space] <=> Octanoate (n-C8:0) [periplasm]. Octanoate transport via diffusion (extracellular to periplasm), no gene assigned.
- Phosphate [extracellular space] <=> Phosphate [periplasm]. Phosphate transport via diffusion (extracellular to periplasm), encoded by EIY92989_1 or EIY98439_1.
- Propionate (n-C3:0) [extracellular space] <=> Propionate (n-C3:0) [periplasm]. Propionate transport via diffusion, encoded by EIY92989_1 or EIY98439_1.
- L-Prolinylglycine [extracellular space] <=> L-Prolinylglycine [periplasm]. L-Prolinylglycine transport via diffusion (extracellular to periplasm), no gene assigned.
- Raffinose [extracellular space] <=> Raffinose [periplasm]. Raffinose transport transport via diffusion extracellular to periplasm, encoded by EIY96528_1.
- D-Ribose [extracellular space] <=> D-Ribose [periplasm]. Ribose transport via diffusion (extracellular to periplasm), no gene assigned.
- Sulfate [extracellular space] <=> Sulfate [periplasm]. Sulfate transport via diffusion (extracellular to periplasm), encoded by EIY92989_1 or EIY98439_1.
- D-tartrate [extracellular space] <=> D-tartrate [periplasm]. D-tartrate transport via diffusion (extracellular to periplasm), no gene assigned.
- Urea [extracellular space] <=> Urea [periplasm]. Urea transport via diffusion (extracellular to periplasm), encoded by EIY97128_1.
- D-Xylose [extracellular space] <=> D-Xylose [periplasm]. D-xylose transport via diffusion (extracellular to periplasm), no gene assigned.
- Zinc [extracellular space] <=> Zinc [periplasm]. Zinc (Zn+2) transport via diffusion (extracellular to periplasm), encoded by EIY92989_1 or EIY98439_1.

Genes: EIY96528_1, EIY92989_1, EIY98439_1, EIY93318_1, EIY97128_1